# De Novo Triacylglycerol Biosynthesis TG(20:1(11Z)/22:5(4Z,7Z,10Z,13Z,16Z)/18:2(9Z,12Z)) (PW173478)

Organism: Rattus norvegicus
Category: Metabolic
Propagated by homology from PW023761

## Summary
A triglyceride (TG, triacylglycerol, TAG, or triacylglyceride) is an ester derived from glycerol and three fatty acids. Triglycerides are the main constituents of body fat in humans and other animals, as well as vegetable fat. They are also present in the blood to enable the bidirectional transference of adipose fat and blood glucose from the liver, and are a major component of human skin oils. (Wikipedia) De novo biosynthesis of triglycerides is also known as the phosphatidic acid pathway, and it is mainly associated with the liver and adipose tissue. All membrane-localized enzymes are coloured dark green in the image. First, dihydroxyacetone phosphate (or glycerone phosphate) from glycolysis is used by the cytosolic enzyme glycerol-3-phosphate dehydrogenase [NAD(+)] to synthesize sn-glycerol 3-phosphate. Second, the mitochondrial outer membrane enzyme glycerol-3-phosphate acyltransferase esterifies an acyl-group to the sn-1 position of sn-glycerol 3-phosphate to form 1-acyl-sn-glycerol 3-phosphate (lysophosphatidic acid or LPA). The next three steps are localized to the endoplasmic reticulum membrane. The enzyme 1-acyl-sn-glycerol-3-phosphate acyltransferase converts LPA into phosphatidic acid (1,2-diacyl-sn-glycerol 3-phosphate) by esterifying an acyl-group to the sn-2 position of the glycerol backbone. Next, magnesium-dependent phosphatidate phosphatase catalyzes the conversion of phosphatidic acid into diacylglycerol. Last, the enzyme diacylglycerol O-acyltransferase synthesizes triacylglycerol from diacylglycerol and a fatty acyl-CoA.

## Reactions among these elements
1. Dihydroxyacetone phosphate + NADH => Glycerol 3-phosphate + NAD; enzyme: Glycerol-3-phosphate dehydrogenase [NAD(+)], cytoplasmic
2. Gondoyl-CoA + Glycerol 3-phosphate => Coenzyme A + LysoPA(20:1(11Z)/0:0); enzyme: Glycerol-3-phosphate acyltransferase (Gpat2)
3. LysoPA(20:1(11Z)/0:0) + Osbondoyl-CoA => Coenzyme A + PA(20:1(11Z)/22:5(4Z,7Z,10Z,13Z,16Z)); enzyme: 1-Acyl-sn-glycerol-3-phosphate acyltransferase
4. PA(20:1(11Z)/22:5(4Z,7Z,10Z,13Z,16Z)) + Water => DG(20:1(11Z)/22:5(4Z,7Z,10Z,13Z,16Z)/0:0) + Phosphate; enzyme: Phosphatidate phosphatase
5. DG(20:1(11Z)/22:5(4Z,7Z,10Z,13Z,16Z)/0:0) + Linoleoyl-CoA => TG(20:1(11Z)/22:5(4Z,7Z,10Z,13Z,16Z)/18:2(9Z,12Z)) + Coenzyme A; enzyme: Diacylglycerol O-acyltransferase

## Proteins
Glycerol-3-phosphate dehydrogenase [NAD(+)], cytoplasmic (Gpd1, Q5I0F4)

## Metabolites
Coenzyme A; DG(20:1(11Z)/22:5(4Z,7Z,10Z,13Z,16Z)/0:0); Dihydroxyacetone phosphate; Glycerol 3-phosphate; Gondoyl-CoA; Hydrogen Ion; Linoleoyl-CoA; LysoPA(20:1(11Z)/0:0); NAD; NADH; Osbondoyl-CoA; PA(20:1(11Z)/22:5(4Z,7Z,10Z,13Z,16Z)); Phosphate; TG(20:1(11Z)/22:5(4Z,7Z,10Z,13Z,16Z)/18:2(9Z,12Z)); Water